Path2Models BMID000000140956: Galactose metabolism
Organism: Pseudomonas mendocina (strain NK-01)
8 reactions and 9 genes.
The model assigns no subsystems; reactions are grouped by the KEGG pathway of their KEGG reaction, so a group may be only a fragment of its pathway. Arrows are two-way because the pipeline did not curate directions.

1. alpha-D-Glucose 1-phosphate 1,6-phosphomutase, EC 5.4.2.10, 5.4.2.2, 5.4.2.5, 5.4.2.6, 5.4.2.8
   alpha-D-glucose 6-phosphate(2-) <-> alpha-D-glucose 1-phosphate(2-)  (intracellular)
   Genes: MDS_4709 or MetaCyc_GIWS_4781_MONOMER
   KEGG R00959

2. UTP:alpha-D-glucose-1-phosphate uridylyltransferase, EC 2.7.7.9
   H(+) + diphosphate(3-) + UDP-D-glucose(2-) <-> H(+) + UTP (3-) + alpha-D-glucose 1-phosphate(2-)  (intracellular)
   Genes: MDS_2418 or MetaCyc_GIWS_2450_MONOMER or MetaCyc_GIWS_2457_MONOMER
   KEGG R00289

3. UDP-glucose:alpha-D-galactose-1-phosphate uridylyltransferase, EC 2.7.7.12
   alpha-D-galactose 1-phosphate(2-) + UDP-D-glucose(2-) <-> alpha-D-glucose 1-phosphate(2-) + UDP-alpha-D-galactose  (intracellular)
   KEGG R00955

4. UDP-glucose 4-epimerase, EC 5.1.3.2
   UDP-D-glucose(2-) <-> UDP-alpha-D-galactose  (intracellular)
   Genes: MDS_0100 or MDS_4258 or MetaCyc_GIWS_1423_MONOMER
   KEGG R00291

5. UTP:alpha-D-galactose-1-phosphate uridylyltransferase, EC 2.7.7.10
   H(+) + diphosphate(3-) + UDP-alpha-D-galactose <-> H(+) + UTP (3-) + alpha-D-galactose 1-phosphate(2-)  (intracellular)
   Genes: MetaCyc_GIWS_2450_MONOMER or MetaCyc_GIWS_2457_MONOMER
   KEGG R00502

6. UDP-D-galactopyranose furanomutase, EC 5.4.99.9
   UDP-alpha-D-galactose <-> UDP-alpha-D-galactofuranose  (intracellular)
   KEGG R00505

7. ATP:alpha-D-glucose 6-phosphotransferase, EC 2.7.1.1, 2.7.1.2
   H(+) + alpha-D-glucose 6-phosphate(2-) + ADP <-> ATP + alpha-D-glucose  (intracellular)
   Genes: MDS_3377
   KEGG R01786

8. alpha-D-Glucose 6-phosphate phosphohydrolase, EC 3.1.3.9
   H2O + alpha-D-glucose 6-phosphate(2-) <-> phosphate + alpha-D-glucose  (intracellular)
   Genes: MDS_3377
   KEGG R01788

Genes: MDS_4709, MetaCyc_GIWS_4781_MONOMER, MDS_3377, MDS_2418, MetaCyc_GIWS_2450_MONOMER, MetaCyc_GIWS_2457_MONOMER, MDS_0100, MDS_4258, MetaCyc_GIWS_1423_MONOMER